EMBL GEMs Bulleidia extructa W1219, a genome-scale metabolic model of Bulleidia extructa W1219: subsystems with one or two reactions
The model file names no subsystems; reactions are grouped by the subsystem or pathway that their identifiers have in BiGG, VMH, KEGG or MetaCyc, so a group may be only a fragment of its pathway.

Transport, Outer Membrane
1. 2-oxobutanoate transport via diffusion (extracellular to periplasm)
   2-Oxobutanoate [extracellular space] ⇌ 2-Oxobutanoate [periplasm]
2. Tetradecenoate transport via facilitated irreversible diffusion (extracellular to periplasm)
   Tetradecenoate (n-C14:1) [extracellular space] → Tetradecenoate (n-C14:1) [periplasm]

Lipids
1. Acetyl CoA C acyltransferase  decanoyl CoA, EC 2.3.1.16
   Acetyl-CoA + Decanoyl CoA ⇌ 3-Oxododecanoyl-CoA + CoA  (cytosol)
2. Acyl CoA dehydrogenase  decanoyl CoA, EC 1.1.1, 1.3.99.3
   NAD+ + Decanoyl CoA ⇌ Trans-Dec-2-enoyl-CoA + H+ + NADH  (cytosol)

Pyruvate Met
1. Acylphosphatase (2), EC 3.6.1.7
   Acetyl phosphate + H2O → Acetate + H+ + Phosphate  (cytosol)
   Genes: WP_006627076.1

Nucleotide Metabolism
1. Adenylate kinase (Inorganic triphosphate), EC 2.7.4.3
   AMP + Inorganic triphosphate ⇌ ADP + Diphosphate  (cytosol)
   Genes: WP_006626551.1

Nucleotides
1. Adenylate kinase (d form)
   DAMP + DATP ⇌ 2 DADP  (cytosol)
   Genes: WP_006626551.1
2. Adenylate kinase
   CMP + CTP ⇌ 2 CDP  (cytosol)

1 2 Propanediol Catabolism
1. Alcohol dehydrogenase Propanal, EC 1.1.1.202
   H+ + NADH + Propanal ⇌ NAD+ + 1-Propanol  (cytosol)
   Genes: WP_006627195.1

Ubiquinone Biosynthesis
1. S-adenosylmethione:2-demthylmenaquinone methyltransferase (menaquinone 8)
   2-Demethylmenaquinone 8 + S-Adenosyl-L-methionine + H+ → S-Adenosyl-L-homocysteine + Menaquinol 8  (cytosol)

ARG transport
1. Arginine/ornithine antiporter
   Ornithine [cytosol] + L-Arginine [extracellular space] ⇌ L-Arginine [cytosol] + Ornithine [extracellular space]
   Genes: WP_006627427.1

Aromatic Compound degradation
1. Benzoate CoA ligase, EC 6.2.1.25
   ATP + CoA + 4 H+ + Benzoate → AMP + Diphosphate + Benzoyl-CoA  (cytosol)
2. Benzoylsuccinyl-CoA thiolase
   CoA + 4 H+ + O-Succinylbenzoyl-CoA ⇌ Succinyl-CoA + Benzoyl-CoA  (cytosol)

Nitrogen metabolism
1. Carbamate kinase, EC 2.7.2.2
   ATP + CO2 + Ammonium ⇌ ADP + Carbamoyl phosphate + 2 H+  (cytosol)
   Genes: WP_006626846.1
2. GLYCL 2, EC 2.1.2.10
   CO2 + 5,10-Methylenetetrahydrofolate + NADH + Ammonium → Glycine + NAD+ + 5,6,7,8-Tetrahydrofolate  (cytosol)

Glycine, serine and threonine metabolism
1. L-cysteine, EC 4.2.1.22
   Hydrogen sulfide + L-Serine → L-Cysteine + H2O  (cytosol)

Secondary transporters
1. 2-dehydro-3-deoxy-D-gluconate transport via proton symport, reversible
   2-Dehydro-3-deoxy-D-gluconate [extracellular space] + H+ [extracellular space] ⇌ 2-Dehydro-3-deoxy-D-gluconate [cytosol] + H+ [cytosol]

Lysine metabolism
1. D Lysine2 oxoglutarate aminotransferase
   2-Oxoglutarate + D-Lysine ⇌ D-Glutamate + 6-Amino-2-oxohexanoate  (cytosol)
   Genes: WP_006627095.1
2. D Lysinepyruvate aminotransferase
   Pyruvate + D-Lysine ⇌ D-Alanine + 6-Amino-2-oxohexanoate  (cytosol)
   Genes: WP_006627095.1

Polyprenyl Metabolism
1. Decaprenyl synthase, EC 2.5.1.91
   Farnesyl diphosphate + 7 Isopentenyl diphosphate → 7 Diphosphate + All trans Decaprenyl diphosphate  (cytosol)
2. Undecaprenyl-diphosphate synthase
   Isopentenyl diphosphate + All trans Decaprenyl diphosphate → Diphosphate + Undecaprenyl diphosphate  (cytosol)
   Genes: WP_006627129.1

Fructose and mannose metabolism
1. D Fructose 1 phosphate D glyceraldehyde 3 phosphate lyase, EC 4.1.2.13
   D-Fructose 1-phosphate ⇌ Dihydroxyacetone phosphate + D-Glyceraldehyde  (cytosol)
   Genes: WP_006626366.1

Phosphate and sulfur
1. FmnRD dependent monooxygenase  methanesulfonate
   Methanesulfonate + O2 + Flavin mononucleotide reduced → Formaldehyde + FMN + H+ + H2O + Sulfite  (cytosol)
2. Sulfite reductase  NADPH2, EC 1.8.1.2
   4 H+ + 3 NADPH + Sulfite → 3 H2O + Hydrogen sulfide + 3 NADP+  (cytosol)

Energy Metabolism
1. Quinon:iron(III) oxidoreductase
   2 Fe3+ [extracellular space] + Ubiquinol [cytosol] → 2 Fe2+ [extracellular space] + 2 H+ [extracellular space] + Ubiquinone [cytosol]
2. NADH dehydrogenase
   3 H+ [cytosol] + NADH [cytosol] + Ubiquinone [cytosol] → NAD+ [cytosol] + 2 H+ [extracellular space] + Ubiquinol [cytosol]
   Genes: WP_006627482.1

Membrane bioenergetics
1. FMN reductase  NADPH dependent
   FMN + H+ + NADPH → NADP+ + Flavin mononucleotide reduced  (cytosol)

Glutamate metabolism
1. Glutamate dehydrogenase  NAD, EC 1.4.1.4
   L-Glutamate + H2O + NAD+ → 2-Oxoglutarate + H+ + NADH + Ammonium  (cytosol)
   Genes: WP_006626775.1
2. Glutamate dehydrogenase (NADP), EC 1.4.1.4
   L-Glutamate + H2O + NADP+ ⇌ 2-Oxoglutarate + H+ + NADPH + Ammonium  (cytosol)
   Genes: WP_006626775.1

Butanoate metabolism
1. HCO3 equilibration reaction, EC 4.2.1.1
   CO2 + H2O ⇌ H+ + Bicarbonate  (cytosol)
   Genes: none (spontaneous)

Central Metabolism
1. Inositol 2-dehydrogenase, EC 1.1.1.18
   Myo-Inositol + NAD+ → H+ + NADH + 2-Inosose  (cytosol)
2. Pyruvate,phosphate dikinase., EC 2.7.9.1
   ATP + Phosphate + Pyruvate → AMP + H+ + Phosphoenolpyruvate + Diphosphate  (cytosol)
   Genes: WP_006627191.1

Starch and sucrose metabolism
1. Alpha glucosidase, EC 3.2.1.20
   H2O + Maltose → 2 D-Glucose  (cytosol)
   Genes: WP_006627066.1

Citric Acid Cycle
1. Malate dehydrogenase, EC 1.1.1.37
   L-Malate + NAD+ ⇌ H+ + NADH + Oxaloacetate  (cytosol)
   Genes: WP_006626876.1

Nicotinate and nicotinamide metabolism
1. NAPRTase, EC 2.4.2.11
   H+ + Nicotinate + 5-Phospho-alpha-D-ribose 1-diphosphate → Nicotinate D-ribonucleotide + Diphosphate  (cytosol)
   Genes: WP_006626969.1

Biomass and maintenance functions
1. Nucleoside-triphosphatase (ATP), EC 3.6.4.9
   ATP + H2O → ADP + H+ + Phosphate  (cytosol)
   Genes: WP_006626348.1 or WP_006626962.1 or WP_006627643.1
2. ATP maintenance requirement, EC 3.6.1.15, 3.6.1.3, 3.6.1.5
   ATP + H2O → ADP + H+ + Phosphate  (cytosol)
   Genes: none (spontaneous)

Nitrite metabolism
1. NTRARz
   Nitrate + Reduced thioredoxin → H2O + Nitrite + Oxidized thioredoxin  (cytosol)
   Genes: WP_006627201.1

Arginine and proline metabolism
1. Ornithine carbamoyltransferase, EC 2.1.3.3
   Carbamoyl phosphate + Ornithine ⇌ L-Citrulline + H+ + Phosphate  (cytosol)
   Genes: WP_006626845.1

Folate biosynthesis
1. PABB, EC 2.6.1.85
   Chorismate + Ammonium → 4-amino-4-deoxychorismate + H2O  (cytosol)

Amino Acid Metabolism
1. Pyridoxal-5-phosphate synthase
   Glyceraldehyde 3-phosphate + L-Glutamine + Alpha-D-Ribose 5-phosphate → L-Glutamate + H+ + 3 H2O + Phosphate + Pyridoxal 5'-phosphate  (cytosol)

Anaplerotic Reactions
1. Inorganic diphosphatase, EC 3.6.1.1
   H2O + Diphosphate → H+ + 2 Phosphate  (cytosol)
   Genes: WP_006626913.1 or WP_083793764.1
2. Inorganic triphosphatase, EC 3.6.1.25
   H2O + Inorganic triphosphate → H+ + Phosphate + Diphosphate  (cytosol)
   Genes: WP_083793764.1

Histidine metabolism
1. Phosphoribosylpyrophosphate synthetase, EC 2.7.6.1
   ATP + Alpha-D-Ribose 5-phosphate ⇌ AMP + H+ + 5-Phospho-alpha-D-ribose 1-diphosphate  (cytosol)
   Genes: WP_006626780.1

Pentose and glucuronate interconversions
1. Ribitol transport in via proton symporter
   H+ [extracellular space] + Ribitol [extracellular space] → H+ [cytosol] + Ribitol [cytosol]
2. Ribitol dehydrogenase, EC 1.1.1.56
   NAD+ + Ribitol ⇌ H+ + NADH + D-Ribulose  (cytosol)

Alanine, aspartate and glutamate metabolism
1. Serine-pyruvate aminotransferase, EC 2.6.1.51
   Pyruvate + L-Serine ⇌ L-Alanine + Hydroxypyruvate  (cytosol)
   Genes: WP_006627150.1

Cofactor and Prosthetic Group Metabolism
1. Hydrogen peroxide reductase (thioredoxin), EC 1.11.1.16
   Hydrogen peroxide + Reduced thioredoxin → 2 H2O + Oxidized thioredoxin  (cytosol)
   Genes: (WP_006626818.1 and WP_006627053.1) or (WP_006627053.1 and WP_006627201.1)

Tryptophan metabolism
1. Tryptophan transaminase, EC 2.6.1.27
   2-Oxoglutarate + L-Tryptophan ⇌ L-Glutamate + Indolepyruvate  (cytosol)
   Genes: WP_006626606.1 or WP_006627000.1 or WP_006627095.1